Path2Models BMID000000142421: One carbon pool by folate
Organism: Enterobacter aerogenes EA1509E
26 reactions and 20 genes.
The model assigns no subsystems; reactions are grouped by the KEGG pathway of their KEGG reaction, so a group may be only a fragment of its pathway. Arrows are two-way because the pipeline did not curate directions.

- (6R)-5,10-methylenetetrahydrofolate + dUMP ⇌ dTMP + dihydrofolate(2-) in the intracellular. 5,10-Methylenetetrahydrofolate:dUMP C-methyltransferase (EC 2.1.1.45), encoded by ST548_p3495.
- H(+) + NADH(2-) + dihydrofolate(2-) ⇌ (6S)-5,6,7,8-tetrahydrofolate + NAD(+) in the intracellular. 5,6,7,8-tetrahydrofolate:NAD+ oxidoreductase (EC 1.5.1.3), encoded by ST548_p1188 or ST548_p5274 or ST548_p6783.
- H(+) + NADH(2-) + folate ⇌ dihydrofolate(2-) + NAD(+) in the intracellular. dihydrofolate:NAD+ oxidoreductase (EC 1.5.1.3), encoded by ST548_p1188 or ST548_p5274.
- H(+) + dihydrofolate(2-) + NADPH ⇌ NADP(+) + (6S)-5,6,7,8-tetrahydrofolate in the intracellular. 5,6,7,8-tetrahydrofolate:NADP+ oxidoreductase (EC 1.5.1.3), encoded by ST548_p1188 or ST548_p5274 or ST548_p6783.
- H(+) + NADPH + folate ⇌ dihydrofolate(2-) + NADP(+) in the intracellular. dihydrofolate:NADP+ oxidoreductase (EC 1.5.1.3), encoded by ST548_p1188 or ST548_p5274.
- H(+) + (6R)-5,10-methylenetetrahydrofolate + NADPH ⇌ 5-methyltetrahydrofolate(2-) + NADP(+) in the intracellular. 5-methyltetrahydrofolate:NADP+ oxidoreductase (EC 1.5.1.20, 1.7.99.5), encoded by ST548_p4574.
- L-methionine zwitterion + (6S)-5,6,7,8-tetrahydrofolate ⇌ homocysteine zwitterion + 5-methyltetrahydrofolate(2-) in the intracellular. 5-Methyltetrahydrofolate:L-homocysteine S-methyltransferase (EC 2.1.1.13, 2.1.1.14), encoded by ST548_p4715 or ST548_p4652 or ST548_p5473 or ST548_p5794 or ST548_p6873.
- H(+) + NADH(2-) + (6R)-5,10-methylenetetrahydrofolate ⇌ 5-methyltetrahydrofolate(2-) + NAD(+) in the intracellular. 5-methyltetrahydrofolate:NAD+ oxidoreductase (EC 1.5.1.20), encoded by ST548_p4574.
- 2 H(+) + 2 reduced ferredoxin + (6R)-5,10-methylenetetrahydrofolate ⇌ 2 oxidized ferredoxin + 5-methyltetrahydrofolate(2-) in the intracellular. 5-methyltetrahydrofolate:ferredoxin oxidoreductase (EC 1.5.7.1), encoded by ST548_p4574.
- 2 H(+) + 2 NADH(2-) + folate ⇌ (6S)-5,6,7,8-tetrahydrofolate + 2 NAD(+) in the intracellular. 5,6,7,8-tetrahydrofolate:NAD+ oxidoreductase (EC 1.5.1.3), encoded by ST548_p1188 or ST548_p5274.
- (6R)-5,10-methylenetetrahydrofolate + NAD(+) ⇌ NADH(2-) + (6R)-5,10-methenyltetrahydrofolate in the intracellular. 5,10-methylenetetrahydrofolate:NAD+ oxidoreductase (EC 1.5.1.15, 1.5.1.5), encoded by ST548_p5712.
- H2O + N(1)-(5-phospho-D-ribosyl)glycinamide(1-) + (6R)-5,10-methenyltetrahydrofolate ⇌ 2 H(+) + N(2)-formyl-N(1)-(5-phospho-D-ribosyl)glycinamide(2-) + (6S)-5,6,7,8-tetrahydrofolate in the intracellular. R04326 (EC 2.1.2.2), encoded by ST548_p3005 or ST548_p7615.
- H(+) + N(2)-formyl-N(1)-(5-phospho-D-ribosyl)glycinamide(2-) + (6S)-5,6,7,8-tetrahydrofolate ⇌ 10-formyltetrahydrofolate(2-) + N(1)-(5-phospho-D-ribosyl)glycinamide(1-) in the intracellular. 10-Formyltetrahydrofolate:5'-phosphoribosylglycinamide formyltransferase (EC 2.1.2.2), encoded by ST548_p3005 or ST548_p7615 or ST548_p4707.
- 10-formyltetrahydrofolate(2-) + 5-amino-1-(5-phospho-D-ribosyl)imidazole-4-carboxamide(2-) ⇌ 5-formamido-1-(5-phospho-D-ribosyl)imidazole-4-carboxamide(2-) + (6S)-5,6,7,8-tetrahydrofolate in the intracellular. 10-Formyltetrahydrofolate:5'-phosphoribosyl-5-amino-4-imidazolecarboxamide formyltransferase (EC 2.1.2.3), encoded by ST548_p4707 or ST548_p3005 or ST548_p7615.
- (6R)-5,10-methylenetetrahydrofolate + H2O + glycine ⇌ L-serine + (6S)-5,6,7,8-tetrahydrofolate in the intracellular. 5,10-Methylenetetrahydrofolate:glycine hydroxymethyltransferase (EC 2.1.2.1), encoded by ST548_p3104 or ST548_p3648.
- NH4(+) + dihydrolipoylprotein + (6R)-5,10-methylenetetrahydrofolate ⇌ (6S)-5,6,7,8-tetrahydrofolate + S(8)-aminomethyldihydrolipoylprotein in the intracellular. S-aminomethyldihydrolipoylprotein:(6S)-tetrahydrofolate aminomethyltransferase (ammonia-forming) (EC 2.1.2.10), encoded by ST548_p3648 or ST548_p3104.
- H2O + 10-formyltetrahydrofolate(2-) ⇌ H(+) + formate + (6S)-5,6,7,8-tetrahydrofolate in the intracellular. 10-Formyltetrahydrofolate amidohydrolase (EC 3.5.1.10), encoded by ST548_p6522.
- ATP + formate + (6S)-5,6,7,8-tetrahydrofolate ⇌ 10-formyltetrahydrofolate(2-) + ADP + phosphate in the intracellular. Formate:tetrahydrofolate ligase (ADP-forming) (EC 3.5.4.9, 6.3.4.3), encoded by ST548_p3005 or ST548_p4707 or ST548_p7615.
- H2O + (6R)-5,10-methenyltetrahydrofolate ⇌ H(+) + 10-formyltetrahydrofolate(2-) in the intracellular. 5,10-Methenyltetrahydrofolate 5-hydrolase (decyclizing) (EC 3.5.4.9, 6.3.4.3), encoded by ST548_p5712.
- (6S)-5,6,7,8-tetrahydrofolate + N-formylmethionyl-tRNA(fMet) ⇌ 10-formyltetrahydrofolate(2-) + Met-tRNA(Met) in the intracellular. 10-Formyltetrahydrofolate:L-methionyl-tRNA N-formyltransferase (EC 2.1.2.9), encoded by ST548_p4021.
- 2 H(+) + 2 NADPH + folate ⇌ 2 NADP(+) + (6S)-5,6,7,8-tetrahydrofolate in the intracellular. 5,6,7,8-tetrahydrofolate:NADP+ oxidoreductase (EC 1.5.1.3), encoded by ST548_p1188 or ST548_p5274.
- (6R)-5,10-methylenetetrahydrofolate + NADP(+) ⇌ (6R)-5,10-methenyltetrahydrofolate + NADPH in the intracellular. 5,10-methylenetetrahydrofolate:NADP+ oxidoreductase (EC 1.5.1.5), encoded by ST548_p5712.
- H(+) + ATP + 5-Formyltetrahydrofolate ⇌ H(+) + (6R)-5,10-methenyltetrahydrofolate + ADP + phosphate in the intracellular. 5-Formyltetrahydrofolate cyclo-ligase (ADP-forming) (EC 6.3.3.2), encoded by ST548_p3654.
- H2O + (6R)-5,10-methenyltetrahydrofolate ⇌ H(+) + 5-Formyltetrahydrofolate in the intracellular. S-Aminomethyldihydrolipoylprotein:(6S)-tetrahydrofolate aminomethyltransferase (ammonia-forming) (EC 2.1.2.10), encoded by ST548_p3648.
- L-glutamate + 5-formimidoyltetrahydrofolate(2-) ⇌ N-formimidoyl-L-glutamate(1-) + (6S)-5,6,7,8-tetrahydrofolate in the intracellular. 5-Formiminotetrahydrofolate:L-glutamate N-formiminotransferase (EC 2.1.2.5, 4.3.1.4), encoded by ST548_p5971.
- D-alanine zwitterion + (6R)-5,10-methylenetetrahydrofolate + H2O ⇌ 2-methylserine zwitterion + (6S)-5,6,7,8-tetrahydrofolate in the intracellular. 5,10-Methylenetetrahydrofolate:D-alanine 2-hydroxymethyltransferase (EC 2.1.2.7), encoded by ST548_p3104 or ST548_p3648.